Path2Models BMID000000141667: Aflatoxin biosynthesis
Organism: Dickeya dadantii (strain Ech586)
1 reaction and 5 genes.
The model assigns no subsystems; reactions are grouped by the KEGG pathway of their KEGG reaction, so a group may be only a fragment of its pathway. Arrows are two-way because the pipeline did not curate directions.

reaction | equation | compartment | EC | gene rule | PMID
Acetyl-CoA:carbon-dioxide ligase (ADP-forming) | H(+) + malonyl-CoA(5-) + ADP + phosphate <=> acetyl-CoA(4-) + ATP + bicarbonate | intracellular | 6.4.1.2 | Dd586_0258 or Dd586_0259 or Dd586_0945 or Dd586_2425 or Dd586_2771 | -

Genes: Dd586_0258, Dd586_0259, Dd586_0945, Dd586_2425, Dd586_2771